AGORA2 Bacteroides salyersiae ERR1022329: Folate metabolism
Organism: Bacteroides salyersiae ERR1022329
25 reactions and 21 genes.

reaction | equation | compartment | EC | gene rule | PMID
ADCS: 4-amino-4-deoxychorismate synthase | chorismate + L-glutamine => 4-amino-4-deoxychorismate + L-glutamate | cytosol | 2.6.1.85 | ERR1022329.contigs.RAST.CDS.1205 or ERR1022329.contigs.RAST.CDS.1205 or ERR1022329.contigs.RAST.CDS.2487 | -
ADCL: 4-aminobenzoate synthase | 4-amino-4-deoxychorismate => 4-Aminobenzoate + H+ + Pyruvate | cytosol | 4.1.3.38 | ERR1022329.contigs.RAST.CDS.2486 | -
DHPS: dihydropteroate synthase | 2-Amino-4-hydroxy-6-hydroxymethyl-7,8-dihydropteridine + 4-Aminobenzoate => Dihydropteroate + H2O | cytosol | 2.5.1.15 | ERR1022329.contigs.RAST.CDS.812 | -
DHFS: dihydrofolate synthase | ATP + Dihydropteroate + L-glutamate => ADP + 7,8-Dihydrofolate + H+ + phosphate | cytosol | 6.3.2.12 | ERR1022329.contigs.RAST.CDS.2864 and ERR1022329.contigs.RAST.CDS.2864 | -
DHFOR2: dihydrofolate reductase | 7,8-Dihydrofolate + NADP+ <=> Folate + NADPH | cytosol | 1.5.1.3 | ERR1022329.contigs.RAST.CDS.3822 or ERR1022329.contigs.RAST.CDS.1067 | -
DHFR: Dihydrofolate Reductase | 7,8-Dihydrofolate + H+ + NADPH <=> NADP+ + 5,6,7,8-Tetrahydrofolate | cytosol | 1.5.1.3 | ERR1022329.contigs.RAST.CDS.3822 or ERR1022329.contigs.RAST.CDS.1067 | -
FPGS_tm: TetrahydrofolateL-glutamate gamma-ligase (ADP-forming) | ATP + L-glutamate + 5,6,7,8-Tetrahydrofolate => ADP + H+ + phosphate + Tetrahydrofolyl-[Glu](2) | cytosol | 6.3.2.17 | ERR1022329.contigs.RAST.CDS.2864 and ERR1022329.contigs.RAST.CDS.2864 | -
FTHFL: Formate-Tetrahydrofolate Ligase | ATP + Formate + 5,6,7,8-Tetrahydrofolate => 10-Formyltetrahydrofolate + ADP + phosphate | cytosol | 6.3.2.17 | ERR1022329.contigs.RAST.CDS.1310 | -
FPGS7: Folylpolyglutamate Synthetase (10Fthf) | 10-Formyltetrahydrofolate + ATP + 4 L-glutamate => 10-formyltetrahydrofolate-[Glu](5) + ADP + 3 H2O + H+ + phosphate | cytosol | 6.3.2.17 | ERR1022329.contigs.RAST.CDS.2864 and ERR1022329.contigs.RAST.CDS.2864 | -
FTHFD: formyltetrahydrofolate deformylase | 10-Formyltetrahydrofolate + H2O => Formate + H+ + 5,6,7,8-Tetrahydrofolate | cytosol | 3.5.1.10 | ERR1022329.contigs.RAST.CDS.2891 | -
GLUFORT: Glutamate formiminotransferase (EC 2.1.2.5) @ Glutamate formyltransferase | 5-Formiminotetrahydrofolate + L-glutamate <=> N-Formimidoyl-L-glutamate + H+ + 5,6,7,8-Tetrahydrofolate | cytosol | 2.1.2.5 | ERR1022329.contigs.RAST.CDS.375 | -
MTHFC: Methenyltetrahydrofolate Cyclohydrolase | H2O + 5,10-Methenyltetrahydrofolate <=> 10-Formyltetrahydrofolate + H+ | cytosol | 3.5.4.9 | ERR1022329.contigs.RAST.CDS.1310 or (ERR1022329.contigs.RAST.CDS.3174 and ERR1022329.contigs.RAST.CDS.3174) | -
FOLD3: dihydropteroate synthase | 2-Amino-4-hydroxy-6-hydroxymethyl-7,8-dihydropteridine diphosphate + 4-Aminobenzoate => Dihydropteroate + Diphosphate | cytosol | 2.5.1.15 | ERR1022329.contigs.RAST.CDS.812 | -
AKP1: alkaline phosphatase (Dihydroneopterin) | 7,8-dihydroneopterin 3-triphosphate(4-) + 3 H2O => Dihydroneopterin + 2 H+ + 3 phosphate | cytosol | 3.1.3.1 | ERR1022329.contigs.RAST.CDS.786 or ERR1022329.contigs.RAST.CDS.4386 | -
DHNPA: dihydroneopterin aldolase | Dihydroneopterin => 2-Amino-4-hydroxy-6-hydroxymethyl-7,8-dihydropteridine + glycolaldehyde | cytosol | 4.1.2.25 | ERR1022329.contigs.RAST.CDS.3670 | -
HPPK: 2-amino-4-hydroxy-6-hydroxymethyldihydropteridine diphosphokinase | 2-Amino-4-hydroxy-6-hydroxymethyl-7,8-dihydropteridine + ATP => 2-Amino-4-hydroxy-6-hydroxymethyl-7,8-dihydropteridine diphosphate + AMP + H+ | cytosol | 2.7.6.3 | ERR1022329.contigs.RAST.CDS.2464 or ERR1022329.contigs.RAST.CDS.2373 | -
DAPMDH: Meso-diaminopimelate D-dehydrogenase | meso-2,6-Diaminoheptanedioate + H2O + NADP+ <=> H+ + L-2-Amino-6-oxopimelate + NADPH + Ammonium | cytosol | 1.4.1.16 | ERR1022329.contigs.RAST.CDS.3868 | -
FORTHFC: Formiminotetrahydrofolate Cyclodeaminase (Ec 4.3.1.4) | 5-Formiminotetrahydrofolate + 2 H+ <=> 5,10-Methenyltetrahydrofolate + Ammonium | cytosol | 3.2.1.18 | ERR1022329.contigs.RAST.CDS.373 | -
MTHFD: Methylenetetrahydrofolate Dehydrogenase (NADP) | 5,10-Methylenetetrahydrofolate + NADP+ <=> 5,10-Methenyltetrahydrofolate + NADPH | cytosol | 1.5.1.5 | ERR1022329.contigs.RAST.CDS.3174 and ERR1022329.contigs.RAST.CDS.3174 | -
FTHFCL: 5-Formethyltetrahydrofolate Cyclo-Ligase | 5-formyltetrahydrofolate(2-) + ATP => ADP + 5,10-Methenyltetrahydrofolate + phosphate | cytosol | 6.3.3.2 | ERR1022329.contigs.RAST.CDS.4500 | -
METFR: methylenetetrahydrofolate reductase NADPH2 | 5-Methyltetrahydrofolate + NADP+ <=> 2 H+ + 5,10-Methylenetetrahydrofolate + NADPH | cytosol | 1.5.1.20 | ERR1022329.contigs.RAST.CDS.485 | -
r0120: GTP 7, 8-8, 9-Dihydrolase | GTP + H2O => Formamidopyrimidine nucleoside triphosphate | cytosol | 3.5.4.16 | ERR1022329.contigs.RAST.CDS.3615 | -
r0775: Formamidopyrimidine Nucleoside Triphosphate 7, 8-8, 9-Dihydrolase | Formamidopyrimidine nucleoside triphosphate + H2O => 2,5-Diaminopyrimidine nucleoside triphosphate + Formate + H+ | cytosol | 3.5.4.16 | ERR1022329.contigs.RAST.CDS.3615 | -
r0777: GTP 7, 8-8, 9-Dihydrolase | 2,5-Diaminopyrimidine nucleoside triphosphate => 2,5-Diamino-6-(5-triphosphoryl-3,4-trihydroxy-2-oxopentyl)- amino-4-oxopyrimidine | cytosol | 3.5.4.16 | ERR1022329.contigs.RAST.CDS.3615 | -
r0708: 2-Amino-4-Hydroxy-6- (Erythro-1, 2, 3-Trihydroxypropyl) Dihydropteridine Triphosphate 7, 8-8, 9-Dihydrolase | 7,8-dihydroneopterin 3-triphosphate(4-) + H2O => 2,5-Diamino-6-(5-triphosphoryl-3,4-trihydroxy-2-oxopentyl)- amino-4-oxopyrimidine | cytosol | 3.5.4.16 | ERR1022329.contigs.RAST.CDS.3615 | -